oleate biosynthesis III (cyanobacteria) in an organism or community that the file does not name
Subsystem of gapseq_com (YunliEricHsieh/IMIC), a genome-scale metabolic model of an organism or community that the file does not name. It holds 36 reactions and 39 genes.
The model file names no subsystems; reactions are grouped by the subsystem or pathway that their identifiers have in BiGG, VMH, KEGG or MetaCyc, so a group may be only a fragment of its pathway.

reaction | equation | compartment | EC | gene rule | PMID
Acyl-CoA:2-acyl-sn-glycerol-3-phosphate O-acyltransferase | Acyl-CoA-c0 + 2-Acyl-sn-glycerol 3-phosphate-c0 => H+-c0 + 1,2-diacyl-sn-glycerol 3-phosphate-c0 + CoA-c0 | c 8 | - | HLX50_12035 | -
1-tetradecanoyl-sn-glycerol 3-phosphate O-acyltransferase (n-C12:0) | H+-c0 + 1-dodecanoyl-sn-glycerol 3-phosphate-c0 + Dodecanoyl-ACP-c0 => 1,2-didodecanoyl-sn-glycerol 3-phosphate-c0 + ACP-c0 | c 8 | - | HLX50_23170 | -
1-tetradecanoyl-sn-glycerol 3-phosphate O-acyltransferase (n-C14:0) | 1,2-ditetradecanoyl-sn-glycerol 3-phosphate-c0 + ACP-c0 => H+-c0 + Myristoyl-ACP-c0 + 1-tetradecanoyl-sn-glycerol 3-phosphate-c0 | c 8 | - | HLX50_12195 | -
1-tetradecanoyl-sn-glycerol 3-phosphate O-acyltransferase (n-C14:0) | H+-c0 + Myristoyl-ACP-c0 + 1-tetradecanoyl-sn-glycerol 3-phosphate-c0 => 1,2-ditetradecanoyl-sn-glycerol 3-phosphate-c0 + ACP-c0 | c 8 | - | HLX50_02385 or HLX50_21220 or HLX50_22605 | -
glycerol-3-phosphate acyltransferase (C14:0) | 1-tetradecanoyl-sn-glycerol 3-phosphate-c0 + ACP-c0 => Glycerol-3-phosphate-c0 + Myristoyl-ACP-c0 | c 8 | - | HLX50_02890 or HLX50_12750 | -
Acyl-CoA:sn-glycerol-3-phosphate 2-O-acyltransferase | Glycerol-3-phosphate-c0 + Acyl-CoA-c0 => CoA-c0 + 2-Acyl-sn-glycerol 3-phosphate-c0 | c 8 | - | HLX50_20085 or HLX50_22525 | -
glycerol-3-phosphate: acyl-coa acyltransferase (16:0) | CoA-c0 + 1-hexadecanoyl-sn-glycerol 3-phosphate-c0 => H+-c0 + Palmitoyl-CoA-c0 + Glycerol-3-phosphate-c0 | c 8 | - | HLX50_03260 or HLX50_14990 or HLX50_20295 or HLX50_22670 | -
palmitoyl-1-acylglycerol-3-phosphate O-acyltransferase | Palmitoyl-CoA-c0 + 1-hexadecanoyl-sn-glycerol 3-phosphate-c0 => CoA-c0 + 1,2-dihexadecanoyl-sn-glycerol 3-phosphate-c0 | c 8 | - | HLX50_20470 | -
1-octadecanoyl-sn-glycerol 3-phosphate O-acyltransferase (n-C18:0) | H+-c0 + Octadecanoyl-ACP-c0 + 1-octadecanoyl-sn-glycerol 3-phosphate-c0 => 1,2-dioctadecanoyl-sn-glycerol 3-phosphate-c0 + ACP-c0 | c 8 | - | - | -
glycerol-3-phosphate acyltransferase (C14:1) | H+-c0 + Tetradecenoyl-ACP-c0 + Glycerol-3-phosphate-c0 => 1-tetradec-7-enoyl-sn-glycerol 3-phosphate-c0 + ACP-c0 | c 8 | - | HLX50_10455 | -
1-tetradec-7-enoyl-sn-glycerol 3-phosphate O-acyltransferase (n-C14:1) | Tetradecenoyl-ACP-c0 + 1-tetradec-7-enoyl-sn-glycerol 3-phosphate-c0 => 1,2-ditetradec-7-enoyl-sn-glycerol 3-phosphate-c0 + ACP-c0 | c 8 | - | HLX50_02375 and HLX50_02380 | -
glycerol-3-phosphate acyltransferase (C16:0) | H+-c0 + Glycerol-3-phosphate-c0 + Palmitoyl-ACP-c0 => ACP-c0 + 1-hexadecanoyl-sn-glycerol 3-phosphate-c0 | c 8 | - | HLX50_10455 | -
1-hexadecanoyl-sn-glycerol 3-phosphate O-acyltransferase (n-C16:0) | Palmitoyl-ACP-c0 + 1-hexadecanoyl-sn-glycerol 3-phosphate-c0 => 1,2-dihexadecanoyl-sn-glycerol 3-phosphate-c0 + ACP-c0 | c 8 | - | HLX50_11315 | -
glycerol-3-phosphate acyltransferase (C16:1) | H+-c0 + Hexadecenoyl-ACP-c0 + Glycerol-3-phosphate-c0 => ACP-c0 + 1-hexadec-9-enoyl-sn-glycerol 3-phosphate-c0 | c 8 | - | HLX50_00170 | -
1-hexadec-7-enoyl-sn-glycerol 3-phosphate O-acyltransferase (n-C16:1) | Hexadecenoyl-ACP-c0 + 1-hexadec-9-enoyl-sn-glycerol 3-phosphate-c0 => 1,2-dihexadec-9-enoyl-sn-glycerol 3-phosphate-c0 + ACP-c0 | c 8 | - | HLX50_10550 or HLX50_12115 | -
glycerol-3-phosphate acyltransferase (C18:1) | H+-c0 + Glycerol-3-phosphate-c0 + Octadecenoyl-ACP-c0 => ACP-c0 + 1-octadec-11-enoyl-sn-glycerol 3-phosphate-c0 | c 8 | - | - | -
1-octadec-7-enoyl-sn-glycerol 3-phosphate O-acyltransferase (n-C18:1) | Octadecenoyl-ACP-c0 + 1-octadec-11-enoyl-sn-glycerol 3-phosphate-c0 => 1,2-dioctadec-11-enoyl-sn-glycerol 3-phosphate-c0 + ACP-c0 | c 8 | - | HLX50_10900 | -
myristoyl-1-acylglycerol-3-phosphate O-acyltransferase | H+-c0 + Myristoyl-CoA-c0 + 1-tetradecanoyl-sn-glycerol 3-phosphate-c0 => CoA-c0 + 1,2-ditetradecanoyl-sn-glycerol 3-phosphate-c0 | c 8 | - | HLX50_00170 | -
stearoyl-1-acylglycerol-3-phosphate O-acyltransferase | H+-c0 + strcoa-c0 + 1-octadecanoyl-sn-glycerol 3-phosphate-c0 => CoA-c0 + 1,2-dioctadecanoyl-sn-glycerol 3-phosphate-c0 | c 8 | - | HLX50_05020 | -
glycerol-3-phosphate acyltransferase (C12:0) | Glycerol-3-phosphate-c0 + Dodecanoyl-ACP-c0 => 1-dodecanoyl-sn-glycerol 3-phosphate-c0 + ACP-c0 | c 8 | - | HLX50_21105 or HLX50_22315 | -
glycerol-3-phosphate acyltransferase (C14:0) | Glycerol-3-phosphate-c0 + Myristoyl-ACP-c0 => 1-tetradecanoyl-sn-glycerol 3-phosphate-c0 + ACP-c0 | c 8 | - | HLX50_21105 or HLX50_22315 | -
glycerol-3-phosphate acyltransferase (C18:0) | Octadecanoyl-ACP-c0 + Glycerol-3-phosphate-c0 => 1-octadecanoyl-sn-glycerol 3-phosphate-c0 + ACP-c0 | c 8 | - | - | -
myristoyl-glycerol-3-phosphate O-acyltransferase | Myristoyl-CoA-c0 + Glycerol-3-phosphate-c0 => CoA-c0 + 1-tetradecanoyl-sn-glycerol 3-phosphate-c0 | c 8 | - | HLX50_03260 or HLX50_14990 or HLX50_20295 or HLX50_22670 | -
acyl-CoA:sn-glycerol-3-phosphate 1-O-acyltransferase | strcoa-c0 + Glycerol-3-phosphate-c0 => CoA-c0 + 1-octadecanoyl-sn-glycerol 3-phosphate-c0 | c 8 | - | HLX50_03260 or HLX50_14990 or HLX50_20295 or HLX50_22670 | -
isoheptadecanoyl-glycerol-3-phosphate O-acyltransferase | Glycerol-3-phosphate-c0 + fa11coa-c0 => CoA-c0 + 1-isoheptadecanoyl-sn-glycerol 3-phosphate-c0 | c 8 | - | HLX50_20060 | -
isoheptadecanoyl-1-acylglycerol-3-phosphate O-acyltransferase | fa11coa-c0 + 1-isoheptadecanoyl-sn-glycerol 3-phosphate-c0 => H+-c0 + CoA-c0 + 1,2-diisoheptadecanoyl-sn-glycerol 3-phosphate-c0 | c 8 | - | - | -
anteisoheptadecanoyl-glycerol-3-phosphate O-acyltransferase | Glycerol-3-phosphate-c0 + fa12coa-c0 => CoA-c0 + 1-anteisoheptadecanoyl-sn-glycerol 3-phosphate-c0 | c 8 | - | HLX50_20470 | -
anteisoheptadecanoyl-1-acylglycerol-3-phosphate O-acyltransferase | fa12coa-c0 + 1-anteisoheptadecanoyl-sn-glycerol 3-phosphate-c0 => H+-c0 + CoA-c0 + 1,2-dianteisoheptadecanoyl-sn-glycerol 3-phosphate-c0 | c 8 | - | - | -
isotetradecanoyl-glycerol-3-phosphate O-acyltransferase | Glycerol-3-phosphate-c0 + fa1coa-c0 => CoA-c0 + 1-isotetradecanoyl-sn-glycerol 3-phosphate-c0 | c 8 | - | HLX50_00170 or HLX50_05900 or HLX50_07305 | -
isotetradecanoyl-1-acylglycerol-3-phosphate O-acyltransferase | fa1coa-c0 + 1-isotetradecanoyl-sn-glycerol 3-phosphate-c0 => H+-c0 + CoA-c0 + 1,2-diisotetradecanoyl-sn-glycerol 3-phosphate-c0 | c 8 | - | HLX50_20985 | -
isopentadecanoyl-glycerol-3-phosphate O-acyltransferase | Glycerol-3-phosphate-c0 + fa3coa-c0 => CoA-c0 + 1-isopentadecanoyl-sn-glycerol 3-phosphate-c0 | c 8 | - | HLX50_00170 or HLX50_07305 | -
isopentadecanoyl-1-acylglycerol-3-phosphate O-acyltransferase | fa3coa-c0 + 1-isopentadecanoyl-sn-glycerol 3-phosphate-c0 => H+-c0 + CoA-c0 + 1,2-diisopentadecanoyl-sn-glycerol 3-phosphate-c0 | c 8 | - | HLX50_22275 | -
anteisopentadecanoyl-glycerol-3-phosphate O-acyltransferase | Glycerol-3-phosphate-c0 + fa4coa-c0 => CoA-c0 + 1-anteisopentadecanoyl-sn-glycerol 3-phosphate-c0 | c 8 | - | HLX50_07305 | -
anteisopentadecanoyl-1-acylglycerol-3-phosphate O-acyltransferase | fa4coa-c0 + 1-anteisopentadecanoyl-sn-glycerol 3-phosphate-c0 => H+-c0 + CoA-c0 + 1,2-dianteisopentadecanoyl-sn-glycerol 3-phosphate-c0 | c 8 | - | - | -
isohexadecanoyl-glycerol-3-phosphate O-acyltransferase | Glycerol-3-phosphate-c0 + fa6coa-c0 => CoA-c0 + 1-isohexadecanoyl-sn-glycerol 3-phosphate-c0 | c 8 | - | HLX50_22225 or HLX50_23180 | -
isohexadecanoyl-1-acylglycerol-3-phosphate O-acyltransferase | fa6coa-c0 + 1-isohexadecanoyl-sn-glycerol 3-phosphate-c0 => H+-c0 + CoA-c0 + 1,2-diisohexadecanoyl-sn-glycerol 3-phosphate-c0 | c 8 | - | HLX50_10025 or HLX50_10990 or HLX50_11235 or HLX50_18875 or HLX50_19980 or HLX50_21705 | -